One subsystem of AGORA2 Staphylococcus aureus subsp aureus CIG1176, a genome-scale metabolic model of Staphylococcus aureus subsp aureus CIG1176, version 2.01: 10 reactions and 8 genes.

1. NAD Kinase, EC 2.7.1.23
   ATP + NAD+ -> ADP + H+ + NADP+  (cytosol)
   Genes: DH40_RS12190

2. NAD kinase (dTTP), EC 2.7.1.23
   dTTP + NAD+ -> dTDP + H+ + NADP+  (cytosol)
   Genes: DH40_RS12190

3. Purine-Nucleoside Phosphorylase, EC 2.4.2.-, 2.4.2.1
   phosphate + N-Ribosylnicotinamide <-> H+ + Nicotinamide + alpha-D-Ribose 1-phosphate  (cytosol)
   Genes: DH40_RS17780 or DH40_RS07450

4. nicotinamidase, EC 3.5.1.19
   H2O + Nicotinamide -> Nicotinate + Ammonium  (cytosol)
   Genes: DH40_RS18600

5. NAPRTase, EC 2.4.2.11
   H+ + Nicotinate + 5-Phospho-alpha-D-ribose 1-diphosphate -> Nicotinate D-ribonucleotide + Diphosphate  (cytosol)
   Genes: DH40_RS18570

6. Nicotinate-Nucleotide Adenylyltransferase, EC 2.7.7.1, 2.7.7.18
   ATP + H+ + Nicotinate D-ribonucleotide -> Deamino-NAD+ + Diphosphate  (cytosol)
   Genes: 931445.3.2338_4.peg

7. NAD synthase (nh3), EC 6.3.1.5, 6.3.5.1
   ATP + Deamino-NAD+ + Ammonium -> AMP + H+ + NAD+ + Diphosphate  (cytosol)
   Genes: 931445.3.2812.peg

8. Nicotinate-nucleotide dimethylbenzimidazole phosphoribosyltransferase, EC 2.4.2.21
   5,6-Dimethylbenzimidazole + Nicotinate D-ribonucleotide -> N1-(5-Phospho-alpha-D-ribosyl)-5,6-dimethylbenzimidazole + H+ + Nicotinate  (cytosol)

9. nucleotide phosphatase, EC 2.4.2.1
   H+ + Nicotinate + alpha-D-Ribose 1-phosphate <-> Nicotinate D-ribonucleoside + phosphate  (cytosol)
   Genes: DH40_RS07450 or DH40_RS17780

10. Nicotinate D-Ribonucleotide Phosphohydrolase, EC 3.1.3.-, 3.1.3.5
   H2O + Nicotinate D-ribonucleotide -> Nicotinate D-ribonucleoside + phosphate  (cytosol)
   Genes: DH40_RS06895

Genes: DH40_RS12190, 931445.3.2812.peg, DH40_RS18570, DH40_RS18600, 931445.3.2338_4.peg, DH40_RS07450, DH40_RS17780, DH40_RS06895

Subsystem: NAD metabolism